# Phenylalanine metabolism - Cupriavidus sp. DF5525
KEGG pathway cupd00360
Organism: Cupriavidus sp. DF5525 (Prokaryotes > Bacteria > Betaproteobacteria > Cupriavidus)
The steps and any description are KEGG's general ones. This genome's genes are matched to them by orthology.
Only part of this genome's gene assignments is listed here.
Class: Metabolism > Amino acid metabolism

Reactions
- 4-Hydroxy-2-oxopentanoate => Acetaldehyde. Acetaldehyde + Pyruvate <=> 4-Hydroxy-2-oxopentanoate (R00750, EC 4.1.3.39). Catalysed by 4-hydroxy 2-oxovalerate aldolase: dmpG (ABNX08_036095).
- Phenylacetic acid => Phenylacetyl-CoA. ATP + Phenylacetic acid + CoA <=> AMP + Diphosphate + Phenylacetyl-CoA (R02539, EC 6.2.1.30). Catalysed by phenylacetate-CoA ligase: paaK (ABNX08_019060), paaK (ABNX08_029445).
- Phenylacetyl-CoA => 2-(1,2-Epoxy-1,2-dihydrophenyl)acetyl-CoA. Phenylacetyl-CoA + Oxygen + NADPH + H+ <=> 2-(1,2-Epoxy-1,2-dihydrophenyl)acetyl-CoA + H2O + NADP+ (R09838, EC 1.14.13.149). Catalysed by ring-1,2-phenylacetyl-CoA epoxidase subunit PaaD: paaD (ABNX08_019975), paaD (ABNX08_029460).
- Phenylpyruvate <=> L-Phenylalanine. L-Phenylalanine + 2-Oxoglutarate <=> Phenylpyruvate + L-Glutamate (R00694, EC 2.6.1.9). Catalysed by histidinol-phosphate aminotransferase: hisC (ABNX08_004030), hisC (ABNX08_019445).
- L-Phenylalanine => 2-Phenylacetamide. L-Phenylalanine + Oxygen <=> 2-Phenylacetamide + CO2 (R00698, EC 1.11.1.21). Catalysed by catalase-peroxidase: katG (ABNX08_016270).
